Transport, Outer Membrane in an organism or community that the file does not name
Subsystem of SRR9205703.asm1 (Gibbons-Lab/2021_microbiome_course_data), a genome-scale metabolic model of an organism or community that the file does not name. It holds 22 reactions and 7 genes.
The model file names no subsystems; reactions are grouped by the subsystem or pathway that their identifiers have in BiGG, VMH, KEGG or MetaCyc, so a group may be only a fragment of its pathway.

1. 1,4-alpha-D-glucan transport via diffusion (extracellular to periplasm) irreversible (14GLUCANtexi), EC 2.4.1.161
   1,4-alpha-D-glucan [extracellular space] -> 1,4-alpha-D-glucan [periplasm]

2. Ampicilin transport  extracellular (APCtex)
   Ampicillin [extracellular space] <-> Ampicillin [periplasm]

3. L Carnosine transport via diffusion  extracellular to periplasm (CARNtex)
   L-Carnosine [extracellular space] <-> L-Carnosine [periplasm]

4. Chloramphenicol transport via TolC system (CMtpp)
   Chloramphenicol [periplasm] + H+ [periplasm] -> Chloramphenicol [extracellular space] + H+ [cytosol]
   Genes: k141_42_413 or (k141_33_47 and k141_40_71) or (k141_33_45 and k141_40_71 and k141_62_120)

5. Deoxyadenosine transport via diffusion (extracellular to periplasm) (DADNtex)
   Deoxyadenosine [extracellular space] <-> Deoxyadenosine [periplasm]

6. Deoxycytidine transport via diffusion (extracellular to periplasm) (DCYTtex)
   Deoxycytidine [extracellular space] <-> Deoxycytidine [periplasm]

7. Doxorubicin transport via TolC system (DOXRBCNtpp)
   Doxorubicin [periplasm] + H+ [periplasm] -> Doxorubicin [extracellular space] + H+ [cytosol]
   Genes: k141_33_47 and k141_40_71

8. Deoxyuridine transport via diffusion (extracellular to periplasm) (DURItex)
   Deoxyuridine [extracellular space] <-> Deoxyuridine [periplasm]

9. Ferric-dicitrate transport via ton system (extracellular) (FE3DCITtonex)
   Fe(III)dicitrate [extracellular space] + H+ [periplasm] -> Fe(III)dicitrate [periplasm] + H+ [cytosol]
   Genes: k141_27_130

10. Fe-enterobactin transport via ton system (extracellular) (FEENTERtonex)
   Fe-enterobactin [extracellular space] + H+ [periplasm] -> Fe-enterobactin [periplasm] + H+ [cytosol]
   Genes: k141_27_130

11. Fusidic acid transport via TolC system (FUSAtpp)
   Fusidic acid [periplasm] + H+ [periplasm] -> Fusidic acid [extracellular space] + H+ [cytosol]
   Genes: k141_33_47 and k141_40_71

12. Inosine transport via diffusion (extracellular to periplasm) (INStex)
   Inosine [extracellular space] <-> Inosine [periplasm]

13. M xylene  outer membrane porin transport (M_Xylt1)
   M-Xylene [extracellular space] <-> M-Xylene [periplasm]

14. Pentasulfonate transport via diffusion  extracellular to periplasm (PENTSOtex)
   Pentanesulfonate [extracellular space] <-> Pentanesulfonate [periplasm]

15. Heme ton dependend transport system  extracellular to periplasm (PHEMEtonex)
   H+ [periplasm] + Protoheme [extracellular space] -> H+ [cytosol] + Protoheme [periplasm]
   Genes: k141_42_319

16. P xylene  outer membrane porin transport (P_Xylt1)
   P-methyltoluene [extracellular space] <-> P-methyltoluene [periplasm]

17. Salmochelin S4 Fe III transport via ton system extracellular (SALCHS4FEtonex)
   H+ [periplasm] + Salmochelin-S4-Fe-III [extracellular space] -> H+ [cytosol] + Salmochelin-S4-Fe-III [periplasm]
   Genes: k141_42_319

18. Trinitrotoluene transport via diffusion  extracellular to periplasm  irreversible (TNTtex)
   2 4 6 Trinitrotoluene [extracellular space] -> 2 4 6 Trinitrotoluene [periplasm]

19. Toluene  outer membrane porin transport (TOLtex)
   Toluene [extracellular space] <-> Toluene [periplasm]

20. Tetracycline transport via TolC system (TTRCYCtpp)
   H+ [periplasm] + Tetracycline [periplasm] -> H+ [cytosol] + Tetracycline [extracellular space]
   Genes: k141_42_413 or (k141_33_47 and k141_40_71) or (k141_33_45 and k141_40_71 and k141_62_120)

21. Novobiocin transport via diffusion (extracellular to periplasm) (NOVBCNtex)
   Novobiocin [extracellular space] <-> Novobiocin [periplasm]
   Genes: none (spontaneous)

22. Novobiocin transport via TolC system (NOVBCNtpp)
   H+ [periplasm] + Novobiocin [periplasm] -> H+ [cytosol] + Novobiocin [extracellular space]
   Genes: k141_33_47 and k141_40_71

Genes: k141_42_413, k141_33_47, k141_40_71, k141_33_45, k141_62_120, k141_27_130, k141_42_319